One subsystem of AGORA2 Bacillus subtilis subsp spizizenii DV1 B 1, a genome-scale metabolic model of Bacillus subtilis subsp spizizenii DV1 B 1, version 2.01: 15 reactions and 14 genes.

- L-aspartate + H2O + O2 => Hydrogen peroxide + Ammonium + Oxaloacetate in the cytosol. L-aspartate oxidase (EC 1.4.3.16), encoded by GYQ_RS0114070.
- L-aspartate + Fumarate => H+ + Iminoaspartate + Succinate in the cytosol. L-aspartate oxidase (EC 1.4.3.16), no gene assigned.
- Dihydroxyacetone phosphate + Iminoaspartate => 2 H2O + phosphate + quinolinate(2-) in the cytosol. quinolinate synthase (EC 4.1.99.-), encoded by 1051503.3.2766.peg.
- 2 H+ + 5-Phospho-alpha-D-ribose 1-diphosphate + quinolinate(2-) => CO2 + Nicotinate D-ribonucleotide + Diphosphate in the cytosol. Nicotinate-Nucleotide Diphosphorylase (Carboxylating) (EC 2.4.2.19), encoded by 1051503.3.2767.peg.
- ATP + H+ + Nicotinate D-ribonucleotide => Deamino-NAD+ + Diphosphate in the cytosol. Nicotinate-Nucleotide Adenylyltransferase (EC 2.7.7.1, 2.7.7.18), encoded by 1051503.3.2541.peg.
- ATP + Deamino-NAD+ + Ammonium => AMP + H+ + NAD+ + Diphosphate in the cytosol. NAD synthase (nh3) (EC 6.3.1.5, 6.3.5.1), encoded by 1051503.3.369.peg.
- 5,6-Dimethylbenzimidazole + Nicotinate D-ribonucleotide => N1-(5-Phospho-alpha-D-ribosyl)-5,6-dimethylbenzimidazole + H+ + Nicotinate in the cytosol. Nicotinate-nucleotide dimethylbenzimidazole phosphoribosyltransferase (EC 2.4.2.21), no gene assigned.
- H+ + Nicotinate + 5-Phospho-alpha-D-ribose 1-diphosphate => Nicotinate D-ribonucleotide + Diphosphate in the cytosol. NAPRTase (EC 2.4.2.11), encoded by GYQ_RS0116085.
- H2O + Nicotinate D-ribonucleotide => Nicotinate D-ribonucleoside + phosphate in the cytosol. Nicotinate D-Ribonucleotide Phosphohydrolase (EC 3.1.3.-, 3.1.3.5), encoded by GYQ_RS0104210 or GYQ_RS0105160.
- H+ + Nicotinate + alpha-D-Ribose 1-phosphate <=> Nicotinate D-ribonucleoside + phosphate in the cytosol. nucleotide phosphatase (EC 2.4.2.1), encoded by GYQ_RS0110640 or GYQ_RS0101380 or GYQ_RS0111710.
- L-aspartate + O2 => Hydrogen peroxide + H+ + Iminoaspartate in the cytosol. L-aspartate oxidase (EC 1.4.3.16), encoded by 1051503.3.2768.peg.
- ATP + NAD+ => ADP + H+ + NADP+ in the cytosol. NAD Kinase (EC 2.7.1.23), encoded by GYQ_RS0106460.
- dTTP + NAD+ => dTDP + H+ + NADP+ in the cytosol. NAD kinase (dTTP) (EC 2.7.1.23), encoded by GYQ_RS0106460.
- phosphate + N-Ribosylnicotinamide <=> H+ + Nicotinamide + alpha-D-Ribose 1-phosphate in the cytosol. Purine-Nucleoside Phosphorylase (EC 2.4.2.-, 2.4.2.1), encoded by (GYQ_RS0101380 or GYQ_RS0110640 or GYQ_RS0111710) or GYQ_RS0111710.
- H2O + Nicotinamide => Nicotinate + Ammonium in the cytosol. nicotinamidase (EC 3.5.1.19), encoded by GYQ_RS0116090.

Subsystem: NAD metabolism